One subsystem of Path2Models BMID000000141087, a genome-scale metabolic model of Streptococcus salivarius (strain CCHSS3): 8 reactions and 9 genes.
The model assigns no subsystems; reactions are grouped by the KEGG pathway of their KEGG reaction, so a group may be only a fragment of its pathway. Arrows are two-way because the pipeline did not curate directions.

1. protoheme ferro-lyase (protoporphyrin-forming), EC 4.99.1.1
   2 H(+) + heme b <=> Fe(2+) + Protoporphyrin  (intracellular)
   Genes: SALIVB_0990 or MetaCyc_GI6B_983_MONOMER

2. protoporphyrinogen-IX:oxygen oxidoreductase, EC 1.3.3.4
   3 hydrogen peroxide + Protoporphyrin <=> protoporphyrinogen(2-) + 3 dioxygen  (intracellular)
   Genes: MetaCyc_GI6B_834_MONOMER

3. Coproporphyrinogen:oxygen oxidoreductase(decarboxylating), EC 1.3.3.3
   2 H(+) + dioxygen + coproporphyrinogen III(4-) <=> 2 CO(2) + 2 H2O + protoporphyrinogen(2-)  (intracellular)
   Genes: SALIVB_1253

4. coproporphyrinogen-III:S-adenosyl-L-methionine oxidoreductase(decarboxylating), EC 1.3.99.22
   2 CO(2) + 2 5'-deoxyadenosine + protoporphyrinogen(2-) + 2 L-methionine zwitterion <=> 2 S-adenosyl-L-methionine + coproporphyrinogen III(4-)  (intracellular)
   Genes: SALIVB_1253 or MetaCyc_GI6B_1238_MONOMER

5. Uroporphyrinogen-III carboxy-lyase, EC 4.1.1.37
   4 H(+) + uroporphyrinogen III(8-) <=> 4 CO(2) + coproporphyrinogen III(4-)  (intracellular)
   Genes: SALIVB_0743

6. Uroporphyrinogen I carboxy-lyase, EC 4.1.1.37
   4 H(+) + uroporphyrinogen I <=> 4 CO(2) + coproporphyrinogen I  (intracellular)
   Genes: SALIVB_0743

7. L-glutamate:tRNA(Glu) ligase (AMP-forming), EC 6.1.1.17, 6.1.1.24
   ATP + L-glutamate + tRNA(Glu) <=> diphosphate(3-) + AMP + L-glutamyl-tRNA(Glu)  (intracellular)
   Genes: SALIVB_1955 or MetaCyc_GI6B_1920_MONOMER

8. R05225, EC 6.3.5.10
   4 H(+) + 4 ADP + adenosylcobyrate + 4 L-glutamate + 4 phosphate <=> adenosylcob(III)yrinate a,c-diamide + 4 H2O + 4 ATP + 4 L-glutamine zwitterion  (intracellular)
   Genes: MetaCyc_GI6B_1256_MONOMER

Subsystem: Porphyrin and chlorophyll metabolism